biotin biosynthesis I in Syntrophomonas sp. DTU018
Subsystem of 1671629.0 (lanl/friendlyNets), a genome-scale metabolic model of Syntrophomonas sp. DTU018. It holds 6 reactions and 4 genes.
The model file names no subsystems; reactions are grouped by the subsystem or pathway that their identifiers have in BiGG, VMH, KEGG or MetaCyc, so a group may be only a fragment of its pathway.

1. 3-oxo-glutaryl-[acp] methyl ester synthase
   Malonyl-acp-methyl-ester + Malonyl-acyl-carrierprotein- <-> CO2 + ACP + 3-Ketoglutaryl-ACP-methyl-ester  (cytosol)
   Genes: HCF71564.1

2. 3-oxo-glutaryl-[acp] methyl ester reductase, EC 1.1.1.100
   3-Ketoglutaryl-ACP-methyl-ester + NADPH + H+ <-> 3-Hydroxyglutaryl-ACP-methyl-ester + NADP  (cytosol)
   Genes: HCF71566.1

3. RXN-11477, EC 4.2.1.59
   3-Hydroxyglutaryl-ACP-methyl-ester -> Enoylglutaryl-ACP-methyl-esters + H2O  (cytosol)
   Genes: HCF71563.1

4. 3-oxo-pimeloyl-[acp] methyl ester reductase, EC 1.1.1.100
   3-Ketopimeloyl-ACP-methyl-esters + NADPH + H+ <-> NADP + 3-hydroxypimeloyl-ACP-methyl-esters  (cytosol)
   Genes: HCF71566.1

5. RXN-11481, EC 4.2.1.59
   3-hydroxypimeloyl-ACP-methyl-esters -> Enoylpimeloyl-ACP-methyl-esters + H2O  (cytosol)
   Genes: HCF71563.1

6. biotin synthase, EC 2.8.1.6
   Dethiobiotin + 2 S-Adenosyl-L-methionine + L-Cysteine -> L-Alanine + 2 L-Methionine + BIOT + 2 5'-Deoxyadenosine  (cytosol)
   Genes: HCF71181.1